Parabacteroides sp. D13 (cgj-tang/MAMBO_MCMC_run): Cell Envelope Biosynthesis
Organism: Parabacteroides sp. D13
54 reactions and 47 genes.
The model file names no subsystems; reactions are grouped by the subsystem or pathway that their identifiers have in BiGG, VMH, KEGG or MetaCyc, so a group may be only a fragment of its pathway.

1. 3-oxoacyl-[acyl-carrier-protein] reductase (n-C4:0), EC 1.1.1.100
   Acetoacetyl-ACP + proton + Nicotinamide adenine dinucleotide phosphate - reduced <=> (3R)-3-Hydroxyacyl-[acyl-carrier protein] + Nicotinamide adenine dinucleotide phosphate  (cytosol)
   Genes: 0000000.0.peg.2124 [g11] or 0000000.0.peg.3354 [g12] or 0000000.0.peg.4113 [g13] or 0000000.0.peg.481 [g14] or 0000000.0.peg.678 [g15]

2. 3-hydroxyacyl-[acyl-carrier-protein] dehydratase (n-C4:0), EC 4.2.1.59
   (3R)-3-Hydroxyacyl-[acyl-carrier protein] => But-2-enoyl-[acyl-carrier protein] + Water  (cytosol)
   Genes: 0000000.0.peg.3056 [g9]

3. enoyl-[acyl-carrier-protein] reductase (NADH) (n-C4:0), EC 1.3.1.9
   But-2-enoyl-[acyl-carrier protein] + proton + Nicotinamide adenine dinucleotide - reduced => Butyryl-ACP (n-C4:0ACP) + Nicotinamide adenine dinucleotide  (cytosol)
   Genes: 0000000.0.peg.200 [g277]

4. 3-oxoacyl-[acyl-carrier-protein] synthase (n-C6:0), EC 2.3.1.41
   Butyryl-ACP (n-C4:0ACP) + proton + Malonyl-[acyl-carrier protein] => 3-Oxohexanoyl-[acyl-carrier protein] + acyl carrier protein + carbon dioxide  (cytosol)
   Genes: (0000000.0.peg.2123 [g16] and 0000000.0.peg.4220 [g17]) or (0000000.0.peg.2757 [g18] and 0000000.0.peg.4220 [g17]) or (0000000.0.peg.4112 [g19] and 0000000.0.peg.4114 [g20] and 0000000.0.peg.4220 [g17]) or (0000000.0.peg.4220 [g17] and 0000000.0.peg.468 [g21]) or (0000000.0.peg.4220 [g17] and 0000000.0.peg.478 [g22] and 0000000.0.peg.484 [g23])

5. 3-oxoacyl-[acyl-carrier-protein] reductase (n-C6:0), EC 1.1.1.100
   3-Oxohexanoyl-[acyl-carrier protein] + proton + Nicotinamide adenine dinucleotide phosphate - reduced <=> (R)-3-Hydroxyhexanoyl-[acyl-carrier protein] + Nicotinamide adenine dinucleotide phosphate  (cytosol)
   Genes: 0000000.0.peg.2124 [g11] or 0000000.0.peg.3354 [g12] or 0000000.0.peg.4113 [g13] or 0000000.0.peg.481 [g14] or 0000000.0.peg.678 [g15]

6. 3-hydroxyacyl-[acyl-carrier-protein] dehydratase (n-C6:0), EC 4.2.1.59
   (R)-3-Hydroxyhexanoyl-[acyl-carrier protein] => Water + trans-Hex-2-enoyl-[acyl-carrier protein]  (cytosol)
   Genes: 0000000.0.peg.3056 [g9]

7. enoyl-[acyl-carrier-protein] reductase (NADH) (n-C6:0), EC 1.3.1.9
   proton + Nicotinamide adenine dinucleotide - reduced + trans-Hex-2-enoyl-[acyl-carrier protein] => Hexanoyl-ACP (n-C6:0ACP) + Nicotinamide adenine dinucleotide  (cytosol)
   Genes: 0000000.0.peg.200 [g277]

8. 3-oxoacyl-[acyl-carrier-protein] synthase (n-C8:0), EC 2.3.1.41
   proton + Hexanoyl-ACP (n-C6:0ACP) + Malonyl-[acyl-carrier protein] => 3-Oxooctanoyl-[acyl-carrier protein] + acyl carrier protein + carbon dioxide  (cytosol)
   Genes: (0000000.0.peg.2123 [g16] and 0000000.0.peg.4220 [g17]) or (0000000.0.peg.2757 [g18] and 0000000.0.peg.4220 [g17]) or (0000000.0.peg.4112 [g19] and 0000000.0.peg.4114 [g20] and 0000000.0.peg.4220 [g17]) or (0000000.0.peg.4220 [g17] and 0000000.0.peg.468 [g21]) or (0000000.0.peg.4220 [g17] and 0000000.0.peg.478 [g22] and 0000000.0.peg.484 [g23])

9. 3-oxoacyl-[acyl-carrier-protein] reductase (n-C8:0), EC 1.1.1.100
   3-Oxooctanoyl-[acyl-carrier protein] + proton + Nicotinamide adenine dinucleotide phosphate - reduced <=> (R)-3-Hydroxyoctanoyl-[acyl-carrier protein] + Nicotinamide adenine dinucleotide phosphate  (cytosol)
   Genes: 0000000.0.peg.2124 [g11] or 0000000.0.peg.3354 [g12] or 0000000.0.peg.4113 [g13] or 0000000.0.peg.481 [g14] or 0000000.0.peg.678 [g15]

10. 3-hydroxyacyl-[acyl-carrier-protein] dehydratase (n-C8:0), EC 4.2.1.59
   (R)-3-Hydroxyoctanoyl-[acyl-carrier protein] => Water + trans-Oct-2-enoyl-[acyl-carrier protein]  (cytosol)
   Genes: 0000000.0.peg.3056 [g9]

11. enoyl-[acyl-carrier-protein] reductase (NADH) (n-C8:0), EC 1.3.1.9
   proton + Nicotinamide adenine dinucleotide - reduced + trans-Oct-2-enoyl-[acyl-carrier protein] => Nicotinamide adenine dinucleotide + Octanoyl-ACP (n-C8:0ACP)  (cytosol)
   Genes: 0000000.0.peg.200 [g277]

12. 3-oxoacyl-[acyl-carrier-protein] synthase (n-C10:0), EC 2.3.1.41
   proton + Malonyl-[acyl-carrier protein] + Octanoyl-ACP (n-C8:0ACP) => 3-Oxodecanoyl-[acyl-carrier protein] + acyl carrier protein + carbon dioxide  (cytosol)
   Genes: (0000000.0.peg.2123 [g16] and 0000000.0.peg.4220 [g17]) or (0000000.0.peg.2757 [g18] and 0000000.0.peg.4220 [g17]) or (0000000.0.peg.4112 [g19] and 0000000.0.peg.4114 [g20] and 0000000.0.peg.4220 [g17]) or (0000000.0.peg.4220 [g17] and 0000000.0.peg.468 [g21]) or (0000000.0.peg.4220 [g17] and 0000000.0.peg.478 [g22] and 0000000.0.peg.484 [g23])

13. 3-oxoacyl-[acyl-carrier-protein] reductase (n-C10:0), EC 1.1.1.100
   3-Oxodecanoyl-[acyl-carrier protein] + proton + Nicotinamide adenine dinucleotide phosphate - reduced <=> (R)-3-Hydroxydecanoyl-[acyl-carrier protein] + Nicotinamide adenine dinucleotide phosphate  (cytosol)
   Genes: 0000000.0.peg.2124 [g11] or 0000000.0.peg.3354 [g12] or 0000000.0.peg.4113 [g13] or 0000000.0.peg.481 [g14] or 0000000.0.peg.678 [g15]

14. 3-hydroxyacyl-[acyl-carrier-protein] dehydratase (n-C10:0), EC 4.2.1.59
   (R)-3-Hydroxydecanoyl-[acyl-carrier protein] => Water + trans-Dec-2-enoyl-[acyl-carrier protein]  (cytosol)
   Genes: 0000000.0.peg.3056 [g9]

15. enoyl-[acyl-carrier-protein] reductase (NADH) (n-C10:0), EC 1.3.1.9
   proton + Nicotinamide adenine dinucleotide - reduced + trans-Dec-2-enoyl-[acyl-carrier protein] => Decanoyl-ACP (n-C10:0ACP) + Nicotinamide adenine dinucleotide  (cytosol)
   Genes: 0000000.0.peg.200 [g277]

16. 3-oxoacyl-[acyl-carrier-protein] synthase (n-C12:0), EC 2.3.1.41
   Decanoyl-ACP (n-C10:0ACP) + proton + Malonyl-[acyl-carrier protein] => 3-Oxododecanoyl-[acyl-carrier protein] + acyl carrier protein + carbon dioxide  (cytosol)
   Genes: (0000000.0.peg.2123 [g16] and 0000000.0.peg.4220 [g17]) or (0000000.0.peg.2757 [g18] and 0000000.0.peg.4220 [g17]) or (0000000.0.peg.4112 [g19] and 0000000.0.peg.4114 [g20] and 0000000.0.peg.4220 [g17]) or (0000000.0.peg.4220 [g17] and 0000000.0.peg.468 [g21]) or (0000000.0.peg.4220 [g17] and 0000000.0.peg.478 [g22] and 0000000.0.peg.484 [g23])

17. 3-oxoacyl-[acyl-carrier-protein] reductase (n-C12:0), EC 1.1.1.100
   3-Oxododecanoyl-[acyl-carrier protein] + proton + Nicotinamide adenine dinucleotide phosphate - reduced <=> (R)-3-Hydroxydodecanoyl-[acyl-carrier protein] + Nicotinamide adenine dinucleotide phosphate  (cytosol)
   Genes: 0000000.0.peg.2124 [g11] or 0000000.0.peg.3354 [g12] or 0000000.0.peg.4113 [g13] or 0000000.0.peg.481 [g14] or 0000000.0.peg.678 [g15]

18. 3-hydroxyacyl-[acyl-carrier-protein] dehydratase (n-C12:0), EC 4.2.1.59
   (R)-3-Hydroxydodecanoyl-[acyl-carrier protein] => Water + trans-Dodec-2-enoyl-[acyl-carrier protein]  (cytosol)
   Genes: 0000000.0.peg.3056 [g9]

19. enoyl-[acyl-carrier-protein] reductase (NADH) (n-C12:0), EC 1.3.1.9
   proton + Nicotinamide adenine dinucleotide - reduced + trans-Dodec-2-enoyl-[acyl-carrier protein] => Dodecanoyl-ACP (n-C12:0ACP) + Nicotinamide adenine dinucleotide  (cytosol)
   Genes: 0000000.0.peg.200 [g277]

20. 3-oxoacyl-[acyl-carrier-protein] synthase (n-C14:0), EC 2.3.1.41
   Dodecanoyl-ACP (n-C12:0ACP) + proton + Malonyl-[acyl-carrier protein] => 3-Oxotetradecanoyl-[acyl-carrier protein] + acyl carrier protein + carbon dioxide  (cytosol)
   Genes: (0000000.0.peg.2123 [g16] and 0000000.0.peg.4220 [g17]) or (0000000.0.peg.2757 [g18] and 0000000.0.peg.4220 [g17]) or (0000000.0.peg.4112 [g19] and 0000000.0.peg.4114 [g20] and 0000000.0.peg.4220 [g17]) or (0000000.0.peg.4220 [g17] and 0000000.0.peg.468 [g21]) or (0000000.0.peg.4220 [g17] and 0000000.0.peg.478 [g22] and 0000000.0.peg.484 [g23])

21. 3-oxoacyl-[acyl-carrier-protein] reductase (n-C14:0), EC 1.1.1.100
   3-Oxotetradecanoyl-[acyl-carrier protein] + proton + Nicotinamide adenine dinucleotide phosphate - reduced <=> (R)-3-Hydroxytetradecanoyl-[acyl-carrier protein] + Nicotinamide adenine dinucleotide phosphate  (cytosol)
   Genes: 0000000.0.peg.2124 [g11] or 0000000.0.peg.3354 [g12] or 0000000.0.peg.4113 [g13] or 0000000.0.peg.481 [g14] or 0000000.0.peg.678 [g15]

22. 3-hydroxyacyl-[acyl-carrier-protein] dehydratase (n-C14:0), EC 4.2.1.59
   (R)-3-Hydroxytetradecanoyl-[acyl-carrier protein] => Water + trans-Tetradec-2-enoyl-[acyl-carrier protein]  (cytosol)
   Genes: 0000000.0.peg.3056 [g9]

23. enoyl-[acyl-carrier-protein] reductase (NADH) (n-C14:0), EC 1.3.1.9
   proton + Nicotinamide adenine dinucleotide - reduced + trans-Tetradec-2-enoyl-[acyl-carrier protein] => Myristoyl-ACP (n-C14:0ACP) + Nicotinamide adenine dinucleotide  (cytosol)
   Genes: 0000000.0.peg.200 [g277]

24. 3-oxoacyl-[acyl-carrier-protein] synthase (n-C16:0), EC 2.3.1.41
   proton + Malonyl-[acyl-carrier protein] + Myristoyl-ACP (n-C14:0ACP) => 3-Oxohexadecanoyl-[acyl-carrier protein] + acyl carrier protein + carbon dioxide  (cytosol)
   Genes: (0000000.0.peg.2123 [g16] and 0000000.0.peg.4220 [g17]) or (0000000.0.peg.2757 [g18] and 0000000.0.peg.4220 [g17]) or (0000000.0.peg.4112 [g19] and 0000000.0.peg.4114 [g20] and 0000000.0.peg.4220 [g17]) or (0000000.0.peg.4220 [g17] and 0000000.0.peg.468 [g21]) or (0000000.0.peg.4220 [g17] and 0000000.0.peg.478 [g22] and 0000000.0.peg.484 [g23])

25. 3-oxoacyl-[acyl-carrier-protein] reductase (n-C16:0), EC 1.1.1.100
   3-Oxohexadecanoyl-[acyl-carrier protein] + proton + Nicotinamide adenine dinucleotide phosphate - reduced <=> R-3-hydroxypalmitoyl-[acyl-carrier protein] + Nicotinamide adenine dinucleotide phosphate  (cytosol)
   Genes: 0000000.0.peg.2124 [g11] or 0000000.0.peg.3354 [g12] or 0000000.0.peg.4113 [g13] or 0000000.0.peg.481 [g14] or 0000000.0.peg.678 [g15]

26. 3-hydroxyacyl-[acyl-carrier-protein] dehydratase (n-C16:0), EC 4.2.1.59
   R-3-hydroxypalmitoyl-[acyl-carrier protein] => Water + trans-Hexadec-2-enoyl-[acyl-carrier protein]  (cytosol)
   Genes: 0000000.0.peg.3056 [g9]

27. enoyl-[acyl-carrier-protein] reductase (NADH) (n-C16:0), EC 1.3.1.9
   proton + Nicotinamide adenine dinucleotide - reduced + trans-Hexadec-2-enoyl-[acyl-carrier protein] => Nicotinamide adenine dinucleotide + Palmitoyl-ACP (n-C16:0ACP)  (cytosol)
   Genes: 0000000.0.peg.200 [g277]

28. 3-oxoacyl-[acyl-carrier-protein] synthase (n-C18:0), EC 2.3.1.41
   proton + Malonyl-[acyl-carrier protein] + Palmitoyl-ACP (n-C16:0ACP) => 3-Oxooctadecanoyl-[acyl-carrier protein] + acyl carrier protein + carbon dioxide  (cytosol)
   Genes: (0000000.0.peg.2123 [g16] and 0000000.0.peg.4220 [g17]) or (0000000.0.peg.2757 [g18] and 0000000.0.peg.4220 [g17]) or (0000000.0.peg.4112 [g19] and 0000000.0.peg.4114 [g20] and 0000000.0.peg.4220 [g17]) or (0000000.0.peg.4220 [g17] and 0000000.0.peg.468 [g21]) or (0000000.0.peg.4220 [g17] and 0000000.0.peg.478 [g22] and 0000000.0.peg.484 [g23])

29. 3-oxoacyl-[acyl-carrier-protein] reductase (n-C18:0), EC 1.1.1.100
   3-Oxooctadecanoyl-[acyl-carrier protein] + proton + Nicotinamide adenine dinucleotide phosphate - reduced <=> (R)-3-Hydroxyoctadecanoyl-[acyl-carrier protein] + Nicotinamide adenine dinucleotide phosphate  (cytosol)
   Genes: 0000000.0.peg.2124 [g11] or 0000000.0.peg.3354 [g12] or 0000000.0.peg.4113 [g13] or 0000000.0.peg.481 [g14] or 0000000.0.peg.678 [g15]

30. 3-hydroxyacyl-[acyl-carrier-protein] dehydratase (n-C18:0), EC 4.2.1.59
   (R)-3-Hydroxyoctadecanoyl-[acyl-carrier protein] => Water + trans-octadec-2-enoyl-[acyl-carrier protein]  (cytosol)
   Genes: 0000000.0.peg.3056 [g9]

31. enoyl-[acyl-carrier-protein] reductase (NADH) (n-C18:0), EC 1.3.1.9
   proton + Nicotinamide adenine dinucleotide - reduced + trans-octadec-2-enoyl-[acyl-carrier protein] => Nicotinamide adenine dinucleotide + Octadecanoyl-ACP (n-C18:0ACP)  (cytosol)
   Genes: 0000000.0.peg.200 [g277]

32. acyl-[acyl-carrier-protein] synthetase  (n-C12:0), EC 6.2.1.20
   acyl carrier protein + ATP + laurate => AMP + Dodecanoyl-ACP (n-C12:0ACP) + Diphosphate  (cytosol)

33. glucosamine-1-phosphate N-acetyltransferase, EC 2.3.1.157
   Acetyl-CoA + D-Glucosamine 1-phosphate => N-Acetyl-D-glucosamine 1-phosphate + Coenzyme A + proton  (cytosol)

34. UDP-N-acetylglucosamine diphosphorylase, EC 2.7.7.23
   N-Acetyl-D-glucosamine 1-phosphate + proton + UTP => Diphosphate + UDP-N-acetyl-alpha-D-glucosamine(2-)  (cytosol)

35. UDP-N-acetylglucosamine:undecaprenylphosphate N-acetylglucosamine -1-phosphate transferase, EC 2.7.8.33
   UDP-N-acetyl-alpha-D-glucosamine(2-) + Undecaprenyl phosphate => UMP + Undecaprenyl diphospho N-acetyl-glucosamine  (cytosol)
   Genes: 0000000.0.peg.1300 [g40] or 0000000.0.peg.2204 [g41] or 0000000.0.peg.3826 [g42] or 0000000.0.peg.3973 [g43] or 0000000.0.peg.4002 [g44] or 0000000.0.peg.4120 [g45]

36. UDP-N-acetylglucosamine 2-epimerase, EC 5.1.3.14
   UDP-N-acetyl-alpha-D-glucosamine(2-) <=> UDP-N-acetyl-D-mannosamine  (cytosol)
   Genes: 0000000.0.peg.1328 [g715] or 0000000.0.peg.2152 [g716] or 0000000.0.peg.2280 [g717] or 0000000.0.peg.2670 [g718] or 0000000.0.peg.3346 [g719]

37. UDP-N-acetylglucosamine-N-acetylmuramyl-(pentapeptide)pyrophosphoryl-undecaprenol N-acetylglucosamine transferase, EC 2.4.1.227
   UDP-N-acetyl-alpha-D-glucosamine(2-) + Undecaprenyl-diphospho-N-acetylmuramoyl-L-alanyl-D-glutamyl-meso-2,6-diaminopimeloyl-D-alanyl-D-alanine => proton + Undecaprenyl-diphospho-N-acetylmuramoyl-(N-acetylglucosamine)-L-ala-D-glu-meso-2,6-diaminopimeloyl-D-ala-D-ala + UDP  (cytosol)
   Genes: 0000000.0.peg.3452 [g725]

38. glucose-1-phosphate thymidylyltransferase, EC 2.7.7.24
   dTTP + D-Glucose 1-phosphate + proton => dTDP-glucose(2-) + Diphosphate  (cytosol)
   Genes: 0000000.0.peg.1407 [g321]

39. dTDPglucose 4,6-dehydratase, EC 4.2.1.46
   dTDP-glucose(2-) => dTDP-4-dehydro-6-deoxy-alpha-D-glucose(2-) + Water  (cytosol)
   Genes: 0000000.0.peg.1783 [g683] or 0000000.0.peg.3359 [g684]

40. dTDP-4-dehydrorhamnose 3,5-epimerase, EC 5.1.3.13
   dTDP-4-dehydro-6-deoxy-alpha-D-glucose(2-) => dTDP-4-dehydro-6-deoxy-L-mannose(2-)  (cytosol)
   Genes: 0000000.0.peg.2216 [g679] and 0000000.0.peg.3360 [g680]

41. glutamine-fructose-6-phosphate transaminase, EC 2.6.1.16
   D-Fructose 6-phosphate + L-glutamine => D-Glucosamine 6-phosphate + L-glutamate(1-)  (cytosol)

42. phosphoglucosamine mutase, EC 5.4.2.10
   D-Glucosamine 1-phosphate <=> D-Glucosamine 6-phosphate  (cytosol)
   Genes: 563193.3.peg.1195 [g567]

43. glutamate racemase, EC 5.1.1.3
   D-Glutamate <=> L-glutamate(1-)  (cytosol)
   Genes: 563193.3.peg.549 [g367]

44. mannose-1-phosphate guanylyltransferase (GDP), EC 2.7.7.22
   GDP + proton + D-Mannose 1-phosphate => GDP-alpha-D-mannose(2-) + hydrogenphosphate  (cytosol)
   Genes: 0000000.0.peg.3951 [g474] or 0000000.0.peg.874 [g475]

45. GDP-D-mannose dehydratase, EC 4.2.1.47
   GDP-alpha-D-mannose(2-) => GDP-4-dehydro-6-deoxy-alpha-D-mannose(2-) + Water  (cytosol)
   Genes: 0000000.0.peg.1409 [g377]

46. myo-inositol 1-phosphatase, EC 3.1.3.25
   Water + 1D-myo-inositol 1-phosphate(2-) => myo-inositol + hydrogenphosphate  (cytosol)
   Genes: 0000000.0.peg.3626 [g491]

47. UDP-N-acetylenolpyruvoylglucosamine reductase, EC 1.1.1.158
   proton + Nicotinamide adenine dinucleotide phosphate - reduced + UDP-N-acetyl-3-O-(1-carboxyvinyl)-D-glucosamine => Nicotinamide adenine dinucleotide phosphate + UDP-N-acetylmuramate  (cytosol)
   Genes: 0000000.0.peg.1883 [g728]

48. UDP-N-acetylmuramoyl-L-alanine synthetase, EC 6.3.2.8
   L-alanine + ATP + UDP-N-acetylmuramate => ADP + proton + hydrogenphosphate + UDP-N-acetylmuramoyl-L-alanine  (cytosol)
   Genes: 0000000.0.peg.3451 [g727]

49. UDP-N-acetylmuramoyl-L-alanyl-D-glutamate synthetase, EC 6.3.2.9
   ATP + D-Glutamate + UDP-N-acetylmuramoyl-L-alanine => ADP + proton + hydrogenphosphate + UDP-N-acetylmuramoyl-L-alanyl-D-glutamate  (cytosol)
   Genes: 0000000.0.peg.3454 [g726]

50. UDP-N-acetylmuramoyl-L-alanyl-D-glutamyl-meso-2,6-diaminopimelate synthetase, EC 6.3.2.13
   meso-2,6-Diaminoheptanedioate + ATP + UDP-N-acetylmuramoyl-L-alanyl-D-glutamate => ADP + proton + hydrogenphosphate + UDP-N-acetylmuramoyl-L-alanyl-D-gamma-glutamyl-meso-2,6-diaminopimelate  (cytosol)
   Genes: 0000000.0.peg.3456 [g713]

51. UDP-N-acetylmuramoyl-L-alanyl-D-glutamyl-meso-2,6-diaminopimeloyl-D-alanyl-D-alanine synthetase, EC 6.3.2.15
   D-Alanyl-D-alanine + ATP + UDP-N-acetylmuramoyl-L-alanyl-D-gamma-glutamyl-meso-2,6-diaminopimelate => ADP + proton + hydrogenphosphate + UDP-N-acetylmuramoyl-L-alanyl-D-glutamyl-meso-2,6-diaminopimeloyl-D-alanyl-D-alanine  (cytosol)
   Genes: 0000000.0.peg.183 [g738] or 0000000.0.peg.201 [g739]

52. phospho-N-acetylmuramoyl-pentapeptide-transferase (meso-2,6-diaminopimelate), EC 2.7.8.13
   Undecaprenyl phosphate + UDP-N-acetylmuramoyl-L-alanyl-D-glutamyl-meso-2,6-diaminopimeloyl-D-alanyl-D-alanine => Undecaprenyl-diphospho-N-acetylmuramoyl-L-alanyl-D-glutamyl-meso-2,6-diaminopimeloyl-D-alanyl-D-alanine + UMP  (cytosol)
   Genes: 0000000.0.peg.3455 [g547]

53. undecaprenyl-diphosphatase, EC 3.6.1.27
   Water + Undecaprenyl diphosphate => proton + hydrogenphosphate + Undecaprenyl phosphate  (cytosol)
   Genes: 0000000.0.peg.2789 [g729]

54. UDPgalactopyranose mutase, EC 5.4.99.9
   UDP-D-galactose(2-) => UDP-D-galacto-1,4-furanose  (cytosol)
   Genes: 0000000.0.peg.3336 [g730]